One subsystem of SRR9274942.asm1 (Gibbons-Lab/2021_microbiome_course_data), a genome-scale metabolic model of an organism or community that the file does not name: 200 reactions and 98 genes (part 1 of 2).
The model file names no subsystems; reactions are grouped by the subsystem or pathway that their identifiers have in BiGG, VMH, KEGG or MetaCyc, so a group may be only a fragment of its pathway.

- 1,2-Diacyl-sn-glycerol (ditetradecanoyl, n-C14:0) [periplasm] → 1,2-Diacyl-sn-glycerol (ditetradecanoyl, n-C14:0) [cytosol]. 1,2 diacylglycerol transport via flipping (periplasm to cytoplasm, n-C14:0), no gene assigned. MetaNetX MNXR94676.
- 1,2-Diacyl-sn-glycerol (ditetradec-7-enoyl, n-C14:1) [periplasm] → 1,2-Diacyl-sn-glycerol (ditetradec-7-enoyl, n-C14:1) [cytosol]. 1,2 diacylglycerol transport via flipping (periplasm to cytoplasm, n-C14:1), no gene assigned. MetaNetX MNXR94677.
- 1,2-Diacyl-sn-glycerol (dihexadecanoyl, n-C16:0) [periplasm] → 1,2-Diacyl-sn-glycerol (dihexadecanoyl, n-C16:0) [cytosol]. 1,2 diacylglycerol transport via flipping (periplasm to cytoplasm, n-C16:0), no gene assigned. MetaNetX MNXR94678.
- 1,2-Diacyl-sn-glycerol (dihexadec-9-enoyl, n-C16:1) [periplasm] → 1,2-Diacyl-sn-glycerol (dihexadec-9-enoyl, n-C16:1) [cytosol]. 1,2 diacylglycerol transport via flipping (periplasm to cytoplasm, n-C16:1), no gene assigned. MetaNetX MNXR94679.
- 1,2-Diacyl-sn-glycerol (dioctadecanoyl, n-C18:0) [periplasm] → 1,2-Diacyl-sn-glycerol (dioctadecanoyl, n-C18:0) [cytosol]. 1,2 diacylglycerol transport via flipping (periplasm to cytoplasm, n-C18:0), no gene assigned. MetaNetX MNXR94680.
- 1,2-Diacyl-sn-glycerol (dioctadec-11-enoyl, n-C18:1) [periplasm] → 1,2-Diacyl-sn-glycerol (dioctadec-11-enoyl, n-C18:1) [cytosol]. 1,2 diacylglycerol transport via flipping (periplasm to cytoplasm, n-C18:1), no gene assigned. MetaNetX MNXR94681.
- (R)-Propane-1,2-diol [periplasm] ⇌ (R)-Propane-1,2-diol [cytosol]. (R)-Propane-1,2-diol facilitated transport (periplasm), encoded by k141_18_29. MetaNetX MNXR94683.
- (S)-Propane-1,2-diol [periplasm] ⇌ (S)-Propane-1,2-diol [cytosol]. (S)-Propane-1,2-diol facilitated transport (periplasm), encoded by k141_18_29. MetaNetX MNXR94684.
- 2,5-diketo-D-gluconate [periplasm] + H+ [periplasm] → 2,5-diketo-D-gluconate [cytosol] + H+ [cytosol]. 2 5 diketo D gluconate transport via proton symport  reversible  periplasm, no gene assigned.
- 2-Acyl-sn-glycero-3-phosphoethanolamine (n-C12:0) [periplasm] → 2-Acyl-sn-glycero-3-phosphoethanolamine (n-C12:0) [cytosol]. 2-Acyl-sn-glycero-3-phosphoethanolamine (n-C12:0) transporter via facilitated diffusion (periplasm), no gene assigned. MetaNetX MNXR94750.
- 2-Acyl-sn-glycero-3-phosphoethanolamine (n-C14:0) [periplasm] → 2-Acyl-sn-glycero-3-phosphoethanolamine (n-C14:0) [cytosol]. 2-Acyl-sn-glycero-3-phosphoethanolamine (n-C14:0) transporter via facilitated diffusion (periplasm), no gene assigned. MetaNetX MNXR94751.
- 2-Acyl-sn-glycero-3-phosphoethanolamine (n-C14:1) [periplasm] → 2-Acyl-sn-glycero-3-phosphoethanolamine (n-C14:1) [cytosol]. 2-Acyl-sn-glycero-3-phosphoethanolamine (n-C14:1) transporter via facilitated diffusion (periplasm), no gene assigned. MetaNetX MNXR94752.
- 2-Acyl-sn-glycero-3-phosphoethanolamine (n-C16:0) [periplasm] → 2-Acyl-sn-glycero-3-phosphoethanolamine (n-C16:0) [cytosol]. 2-Acyl-sn-glycero-3-phosphoethanolamine (n-C16:0) transporter via facilitated diffusion (periplasm), no gene assigned. MetaNetX MNXR94753.
- 2-Acyl-sn-glycero-3-phosphoethanolamine (n-C16:1) [periplasm] → 2-Acyl-sn-glycero-3-phosphoethanolamine (n-C16:1) [cytosol]. 2-Acyl-sn-glycero-3-phosphoethanolamine (n-C16:1) transporter via facilitated diffusion (periplasm), no gene assigned. MetaNetX MNXR94754.
- 2-Acyl-sn-glycero-3-phosphoethanolamine (n-C18:0) [periplasm] → 2-Acyl-sn-glycero-3-phosphoethanolamine (n-C18:0) [cytosol]. 2-Acyl-sn-glycero-3-phosphoethanolamine (n-C18:0) transporter via facilitated diffusion (periplasm), no gene assigned. MetaNetX MNXR94755.
- 2-Acyl-sn-glycero-3-phosphoethanolamine (n-C18:1) [periplasm] → 2-Acyl-sn-glycero-3-phosphoethanolamine (n-C18:1) [cytosol]. 2-Acyl-sn-glycero-3-phosphoethanolamine (n-C18:1) transporter via facilitated diffusion (periplasm), no gene assigned. MetaNetX MNXR94756.
- 2-Acyl-sn-glycero-3-phosphoglycerol (n-C12:0) [periplasm] → 2-Acyl-sn-glycero-3-phosphoglycerol (n-C12:0) [cytosol]. 2-Acyl-sn-glycero-3-phosphoglycerol (n-C12:0) transporter via facilitated diffusion (periplasm), no gene assigned. MetaNetX MNXR94764.
- 2-Acyl-sn-glycero-3-phosphoglycerol (n-C14:0) [periplasm] → 2-Acyl-sn-glycero-3-phosphoglycerol (n-C14:0) [cytosol]. 2-Acyl-sn-glycero-3-phosphoglycerol (n-C14:0) transporter via facilitated diffusion (periplasm), no gene assigned. MetaNetX MNXR94765.
- 2-Acyl-sn-glycero-3-phosphoglycerol (n-C14:1) [periplasm] → 2-Acyl-sn-glycero-3-phosphoglycerol (n-C14:1) [cytosol]. 2-Acyl-sn-glycero-3-phosphoglycerol (n-C14:1) transporter via facilitated diffusion (periplasm), no gene assigned. MetaNetX MNXR94766.
- 2-Acyl-sn-glycero-3-phosphoglycerol (n-C16:0) [periplasm] → 2-Acyl-sn-glycero-3-phosphoglycerol (n-C16:0) [cytosol]. 2-Acyl-sn-glycero-3-phosphoglycerol (n-C16:0) transporter via facilitated diffusion (periplasm), no gene assigned. MetaNetX MNXR94767.
- 2-Acyl-sn-glycero-3-phosphoglycerol (n-C16:1) [periplasm] → 2-Acyl-sn-glycero-3-phosphoglycerol (n-C16:1) [cytosol]. 2-Acyl-sn-glycero-3-phosphoglycerol (n-C16:1) transporter via facilitated diffusion (periplasm), no gene assigned. MetaNetX MNXR94768.
- 2-Acyl-sn-glycero-3-phosphoglycerol (n-C18:0) [periplasm] → 2-Acyl-sn-glycero-3-phosphoglycerol (n-C18:0) [cytosol]. 2-Acyl-sn-glycero-3-phosphoglycerol (n-C18:0) transporter via facilitated diffusion (periplasm), no gene assigned. MetaNetX MNXR94769.
- 2-Acyl-sn-glycero-3-phosphoglycerol (n-C18:1) [periplasm] → 2-Acyl-sn-glycero-3-phosphoglycerol (n-C18:1) [cytosol]. 2-Acyl-sn-glycero-3-phosphoglycerol (n-C18:1) transporter via facilitated diffusion (periplasm), no gene assigned. MetaNetX MNXR94770.
- 2-Dehydro-D-gluconate [periplasm] + H+ [periplasm] → 2-Dehydro-D-gluconate [cytosol] + H+ [cytosol]. 2 ketogluconate transporter, no gene assigned. MetaNetX MNXR94790.
- 3,4-Dihydroxybenzoate [periplasm] + H+ [periplasm] → 3,4-Dihydroxybenzoate [cytosol] + H+ [cytosol]. 3,4DHBZ1t LPAREN pp RPAREN, encoded by k141_27_234. MetaNetX MNXR94984.
- 5-Dehydro-D-gluconate [periplasm] + H+ [periplasm] → 5-Dehydro-D-gluconate [cytosol] + H+ [cytosol]. 5-Dehydro-D-gluconate transport via proton symport, reversible (periplasm), encoded by k141_19_102. Rhea 28819, 28820; MetaNetX MNXR95066.
- 4-Aminobutanoate [periplasm] + H+ [periplasm] → 4-Aminobutanoate [cytosol] + H+ [cytosol]. 4-aminobutyrate transport in via proton symport (periplasm), encoded by k141_19_2. Rhea 28915, 28916; MetaNetX MNXR94994.
- N-Acetyl-D-glucosamine [periplasm] + Phosphoenolpyruvate [cytosol] → N-Acetyl-D-glucosamine 6-phosphate [cytosol] + Pyruvate [cytosol]. N-Acetyl-D-glucosamine transport via PEP:Pyr PTS  (periplasm), encoded by k141_19_134 or k141_37_586 or (k141_19_134 and k141_37_586). MetaNetX MNXR95253.
- Adenine [periplasm] + H+ [periplasm] → Adenine [cytosol] + H+ [cytosol]. Adenine transport via proton symport (reversible) (periplasm), encoded by k141_19_16 or k141_37_192. Rhea 28719, 28720; MetaNetX MNXR95446.
- Adenosine [periplasm] + H+ [periplasm] → Adenosine [cytosol] + H+ [cytosol]. Adenosine transport in via proton symport (periplasm), no gene assigned. Rhea 29987, 29988; MetaNetX MNXR95461.
- D-Alanyl-D-alanine [periplasm] + ATP [cytosol] + H2O [cytosol] → ADP [cytosol] + D-Alanyl-D-alanine [cytosol] + H+ [cytosol] + Phosphate [cytosol]. D-alanyl-D-alanine (DalaDala) transport via ABC system (periplasm), encoded by (k141_27_222 and k141_27_223 and k141_27_257 and k141_37_477) or (k141_27_223 and k141_27_257 and k141_37_473 and k141_37_474) or (k141_27_225 and k141_27_257 and k141_37_474 and k141_37_475) or (k141_27_225 and k141_37_473 and k141_37_474 and k141_37_475) or (k141_27_222 and k141_27_223 and k141_27_255 and k141_27_257 and k141_37_477) or (k141_27_222 and k141_27_255 and k141_27_257 and k141_37_475 and k141_37_477) or (k141_27_223 and k141_27_257 and k141_37_473 and k141_37_474 and k141_37_477) or (k141_27_225 and k141_27_257 and k141_37_473 and k141_37_474 and k141_37_475). MetaNetX MNXR95677.
- L-Alanine [periplasm] + ATP [cytosol] + H2O [cytosol] → ADP [cytosol] + L-Alanine [cytosol] + H+ [cytosol] + Phosphate [cytosol]. L-alanine transport via ABC system (periplasm), encoded by (k141_37_511 and k141_37_512 and k141_37_513 and k141_37_514) or (k141_31_78 and k141_31_79 and k141_31_80 and k141_31_81 and k141_37_515). MetaNetX MNXR95703.
- L-Alanine [periplasm] + H+ [periplasm] → L-Alanine [cytosol] + H+ [cytosol]. L-alanine transport in via proton symport (periplasm), encoded by k141_31_103. Rhea 29443, 29444; MetaNetX MNXR95704.
- L-Arginine [periplasm] + ATP [cytosol] + H2O [cytosol] → ADP [cytosol] + L-Arginine [cytosol] + H+ [cytosol] + Phosphate [cytosol]. L-arginine transport via ABC system (periplasm) (EC 3.6.3.21), encoded by k141_37_484 or (k141_27_58 and k141_37_376) or (k141_37_187 and k141_37_376) or (k141_37_187 and k141_37_378) or (k141_37_376 and k141_37_484) or (k141_37_381 and k141_37_484) or (k141_27_58 and k141_37_457 and k141_37_485) or (k141_37_377 and k141_37_379 and k141_37_456) or (k141_37_378 and k141_37_484 and k141_37_485) or (k141_27_58 and k141_37_376 and k141_37_457 and k141_37_9). Rhea 29879, 29880; MetaNetX MNXR95952.
- L-Arginine [periplasm] + H+ [periplasm] → L-Arginine [cytosol] + H+ [cytosol]. L lysine transport in via proton symport  periplasm, encoded by k141_18_76.
- L-Aspartate [periplasm] + ATP [cytosol] + H2O [cytosol] → ADP [cytosol] + L-Aspartate [cytosol] + H+ [cytosol] + Phosphate [cytosol]. L-aspartate transport via ABC system (periplasm) (EC 3.6.3.21), encoded by (k141_37_377 and k141_37_379) or (k141_37_379 and k141_37_457) or (k141_37_377 and k141_37_379 and k141_37_456). Rhea 29039, 29040; MetaNetX MNXR96103.
- Beta-Alanine [periplasm] + H+ [periplasm] → Beta-Alanine [cytosol] + H+ [cytosol]. Beta-alanine transport in via proton symport (periplasm), encoded by k141_31_103. Rhea 29459, 29460; MetaNetX MNXR96212.
- Benzyl alcohol [periplasm] + H+ [periplasm] → Benzyl alcohol [cytosol] + H+ [cytosol]. Benzyl alcohol transport in via proton symport (periplasm), no gene assigned. MetaNetX MNXR96360.
- ATP [cytosol] + Calcium [periplasm] + H2O [cytosol] → ADP [cytosol] + Calcium [cytosol] + H+ [cytosol] + Phosphate [cytosol]. Calcium transport via ABC system (periplasm) (EC 3.6.3.8), encoded by k141_27_216 or k141_30_41. Rhea 18105, 18106; MetaNetX MNXR96434.
- Cellobiose [extracellular space] + Phosphoenolpyruvate [cytosol] → 6-Phospho-beta-D-glucosyl-(1,4)-D-glucose [cytosol] + Pyruvate [cytosol]. Cellobiose transport via PEPPyr PTS, encoded by k141_19_134. MetaNetX MNXR96586.
- ATP [cytosol] + Cys Gly [periplasm] + H2O [cytosol] → ADP [cytosol] + Cys Gly [cytosol] + H+ [cytosol] + Phosphate [cytosol]. L-Cysteinylglycine (Cys-Gly) transport via ABC system (periplasm), encoded by (k141_27_222 and k141_27_223 and k141_27_257 and k141_37_477) or (k141_27_223 and k141_27_257 and k141_37_473 and k141_37_474) or (k141_27_222 and k141_27_223 and k141_27_255 and k141_27_257 and k141_37_477) or (k141_27_222 and k141_27_255 and k141_27_257 and k141_37_475 and k141_37_477) or (k141_27_223 and k141_27_257 and k141_37_473 and k141_37_474 and k141_37_477). MetaNetX MNXR96656.
- ATP [cytosol] + Choline [periplasm] + H2O [cytosol] → ADP [cytosol] + Choline [cytosol] + H+ [cytosol] + Phosphate [cytosol]. Choline transport via ABC system (periplasm), encoded by k141_37_127 or k141_37_492. Rhea 38715, 38716; MetaNetX MNXR96691.
- N,N'-diacetylchitobiose [periplasm] + Phosphoenolpyruvate [cytosol] → Diacetylchitobiose-6-phosphate [cytosol] + Pyruvate [cytosol]. Chitobiose transport via PEP:Pyr PTS (periplasm), encoded by k141_19_134. MetaNetX MNXR138170.
- CO2 [periplasm] ⇌ CO2 [cytosol]. CO2 transporter via diffusion (periplasm), spontaneous (no gene). MetaNetX MNXR96810.
- Creatine cytosol [periplasm] + H+ [periplasm] → Creatine cytosol [cytosol] + H+ [cytosol]. Creatine transport via proton symport  reversible  periplasm, encoded by k141_31_92.
- ATP [cytosol] + L-Carnitine [periplasm] + H2O [cytosol] → ADP [cytosol] + L-Carnitine [cytosol] + H+ [cytosol] + Phosphate [cytosol]. L-carnitine transport via ABC system (periplasm), encoded by k141_21_7. Rhea 38719, 38720; MetaNetX MNXR96905.
- ATP [cytosol] + Copper [periplasm] + H2O [cytosol] → ADP [cytosol] + Copper [cytosol] + H+ [cytosol] + Phosphate [cytosol]. Copper transport via ABC system (periplasm) (EC 3.6.3.4), encoded by k141_15_17 or k141_37_267. Rhea 10376, 10377; MetaNetX MNXR96952.
- Cytidine [periplasm] + H+ [periplasm] → Cytidine [cytosol] + H+ [cytosol]. Cytidine transport in via proton symport (periplasm), no gene assigned. Rhea 29983, 29984; MetaNetX MNXR97044.
- Carbon monoxide [periplasm] ⇌ Carbon monoxide [cytosol]. Co transport via diffusion (periplasm to cytosol), spontaneous (no gene). MetaNetX MNXR96863.
- D-Alanine [periplasm] + ATP [cytosol] + H2O [cytosol] → ADP [cytosol] + D-Alanine [cytosol] + H+ [cytosol] + Phosphate [cytosol]. D-alanine transport via ABC peptide transporter, encoded by k141_37_511 and k141_37_512 and k141_37_513 and k141_37_514.
- D-Alanine [periplasm] + H+ [periplasm] → D-Alanine [cytosol] + H+ [cytosol]. D-alanine transport in via proton symport (periplasm), encoded by k141_31_103. Rhea 28903, 28904; MetaNetX MNXR97135.
- H+ [periplasm] + D-Serine [periplasm] → H+ [cytosol] + D-Serine [cytosol]. D-serine transport in via proton symport (periplasm), encoded by k141_31_103. MetaNetX MNXR97798.
- 1-deoxy-D-xylulose [periplasm] + H+ [periplasm] → 1-deoxy-D-xylulose [cytosol] + H+ [cytosol]. 1-deoxy-d-xyluose transport, no gene assigned. MetaNetX MNXR97834.
- Ethanolamine [periplasm] + H+ [periplasm] → Ethanolamine [cytosol] + H+ [cytosol]. Ethanolamine transport in via proton symport, encoded by k141_37_467. MetaNetX MNXR97975.
- Formaldehyde [periplasm] ⇌ Formaldehyde [cytosol]. Formaldehyde transport via diffusion (periplasm), spontaneous (no gene). MetaNetX MNXR99238.
- Fe2+ [periplasm] + GTP [cytosol] + H2O [cytosol] → Fe2+ [cytosol] + GDP [cytosol] + H+ [cytosol] + Phosphate [cytosol]. Iron (II) transport via ABC system (GTP) (periplasm), encoded by k141_37_336. MetaNetX MNXR99502.
- Iron (Fe3+) [periplasm] + GTP [cytosol] + H2O [cytosol] → Iron (Fe3+) [cytosol] + GDP [cytosol] + H+ [cytosol] + Phosphate [cytosol]. Iron (III) transport via ABC system (GTP) (periplasm), encoded by k141_37_336. MetaNetX MNXR99513.
- ATP [cytosol] + Enterochelin [cytosol] + H2O [cytosol] → ADP [cytosol] + Enterochelin [periplasm] + H+ [cytosol] + Phosphate [cytosol]. Enterochelin transport2 via ABC system periplasm, encoded by k141_21_43. MetaNetX MNXR99542.
- D-Fructose [periplasm] + Phosphoenolpyruvate [cytosol] → D-Fructose 6-phosphate [cytosol] + Pyruvate [cytosol]. Fructose transport via PEP:Pyr PTS (f6p generating) (periplasm), encoded by k141_19_134. MetaNetX MNXR99662.
- D-Fructose [periplasm] + Phosphoenolpyruvate [cytosol] → D-Fructose 1-phosphate [cytosol] + Pyruvate [cytosol]. D-fructose transport via PEP:Pyr PTS (periplasm), encoded by k141_19_134. MetaNetX MNXR99661.
- ATP [cytosol] + Sn-Glycero-3-phosphocholine [periplasm] + H2O [cytosol] → ADP [cytosol] + Sn-Glycero-3-phosphocholine [cytosol] + H+ [cytosol] + Phosphate [cytosol]. Sn-glycerol-3-phosphocholine transport via ABC system (periplasm), encoded by (k141_30_29 and k141_30_3) or (k141_11_15 and k141_30_29 and k141_30_4). MetaNetX MNXR99873.
- ATP [cytosol] + Sn-Glycero-3-phosphoethanolamine [periplasm] + H2O [cytosol] → ADP [cytosol] + Sn-Glycero-3-phosphoethanolamine [cytosol] + H+ [cytosol] + Phosphate [cytosol]. Sn-glycerol-3-phosphoethanolamine transport via ABC system (periplasm), encoded by (k141_30_29 and k141_30_3) or (k141_11_15 and k141_30_29 and k141_30_4). MetaNetX MNXR99883.
- ATP [cytosol] + Glycerophosphoglycerol [periplasm] + H2O [cytosol] → ADP [cytosol] + Glycerophosphoglycerol [cytosol] + H+ [cytosol] + Phosphate [cytosol]. Sn-glycerol-3-phosphoglycerol transport via ABC system (periplasm), encoded by (k141_30_29 and k141_30_3) or (k141_11_15 and k141_30_29 and k141_30_4). MetaNetX MNXR99885.
- ATP [cytosol] + Sn-Glycero-3-phospho-1-inositol [periplasm] + H2O [cytosol] → ADP [cytosol] + Sn-Glycero-3-phospho-1-inositol [cytosol] + H+ [cytosol] + Phosphate [cytosol]. Sn-glycerol-3-phosphoethanolamine transport via ABC system (periplasm), encoded by (k141_30_29 and k141_30_3) or (k141_11_15 and k141_30_29 and k141_30_4). MetaNetX MNXR99887.
- ATP [cytosol] + D-Galactose [periplasm] + H2O [cytosol] → ADP [cytosol] + D-Galactose [cytosol] + H+ [cytosol] + Phosphate [cytosol]. D-galactose transport via ABC system (periplasm) (EC 3.6.3.17), encoded by k141_37_368 or (k141_37_366 and k141_37_367 and k141_37_369) or (k141_37_366 and k141_37_367 and k141_37_368 and k141_37_369). MetaNetX MNXR100023.
- D-Galactose [periplasm] + H+ [periplasm] → D-Galactose [cytosol] + H+ [cytosol]. D-galactose transport in via proton symport (periplasm), encoded by k141_21_41. Rhea 29019, 29020; MetaNetX MNXR100026.
- D-Gluconate [periplasm] + H+ [periplasm] → D-Gluconate [cytosol] + H+ [cytosol]. D-gluconate transport via proton symport, reversible (periplasm), encoded by k141_19_102. Rhea 28831, 28832; MetaNetX MNXR100209.
- ATP [cytosol] + D-Glucose [periplasm] + H2O [cytosol] → ADP [cytosol] + D-Glucose [cytosol] + H+ [cytosol] + Phosphate [cytosol]. D-glucose transport via ABC system (periplasm) (EC 3.6.3.17), encoded by k141_37_368 or (k141_30_29 and k141_30_4 and k141_37_536). MetaNetX MNXR100236.
- D-Glucose [periplasm] + Phosphoenolpyruvate [cytosol] → D-Glucose 6-phosphate [cytosol] + Pyruvate [cytosol]. D-glucose transport via PEP:Pyr PTS (periplasm), encoded by k141_19_134. MetaNetX MNXR100237.
- D-Glucose [periplasm] + H+ [periplasm] → D-Glucose [cytosol] + H+ [cytosol]. D-glucose transport in via proton symport (periplasm), encoded by k141_21_41 or k141_27_348. MetaNetX MNXR100238.
- ATP [cytosol] + L-Glutamine [periplasm] + H2O [cytosol] → ADP [cytosol] + L-Glutamine [cytosol] + H+ [cytosol] + Phosphate [cytosol]. L-glutamine transport via ABC system (periplasm) (EC 3.6.3.21), encoded by (k141_37_379 and k141_37_381) or (k141_37_381 and k141_37_484). Rhea 29895, 29896; MetaNetX MNXR100258.
- Glutarate [periplasm] + H+ [periplasm] → Glutarate [cytosol] + H+ [cytosol]. Glutarate reversible transport via symport  periplasm, no gene assigned.
- ATP [cytosol] + L-Glutamate [periplasm] + H2O [cytosol] → ADP [cytosol] + L-Glutamate [cytosol] + H+ [cytosol] + Phosphate [cytosol]. L-glutamate transport via ABC system (periplasm) (EC 3.6.3.21), encoded by (k141_37_377 and k141_37_379) or (k141_37_379 and k141_37_457) or (k141_37_377 and k141_37_379 and k141_37_456). Rhea 29035, 29036; MetaNetX MNXR100299.
- D-Glyceraldehyde [periplasm] ⇌ D-Glyceraldehyde [cytosol]. Glyceraldehyde facilitated diffusion (periplasm), encoded by k141_18_29. MetaNetX MNXR100311.
- ATP [cytosol] + Glycerol 3-phosphate [periplasm] + H2O [cytosol] → ADP [cytosol] + Glycerol 3-phosphate [cytosol] + H+ [cytosol] + Phosphate [cytosol]. Sn-Glycerol 3-phosphate transport via ABC system (periplasm) (EC 3.6.3.20), encoded by (k141_30_29 and k141_30_3) or (k141_11_15 and k141_30_29 and k141_30_4). Rhea 21668, 21669; MetaNetX MNXR100320.
- Glycerol [cytosol] ⇌ Glycerol [periplasm]. Glycerol transport via channel (periplasm), encoded by k141_18_29 (can also be spontaneous). Rhea 29675, 29676; MetaNetX MNXR100343.
- Guanine [periplasm] + H+ [periplasm] → Guanine [cytosol] + H+ [cytosol]. Guanine transport in via proton symport (periplasm), encoded by k141_19_16 or k141_37_192. MetaNetX MNXR100466.
- Guanine [periplasm] ⇌ Guanine [cytosol]. Guanine transport via diffusion (periplasm), encoded by k141_19_16. MetaNetX MNXR100465.
- H2O [periplasm] ⇌ H2O [cytosol]. H2O transport via diffusion (periplasm), encoded by k141_37_67 (can also be spontaneous). Rhea 29667, 29668; MetaNetX MNXR98641.
- Hydrogen [periplasm] ⇌ Hydrogen [cytosol]. Hydrogen transport diffusion (periplasm), spontaneous (no gene). MetaNetX MNXR100495.
- Mercury charged 2 [periplasm] → Mercury charged 2 [cytosol]. Mercury  Hg2  transport via diffusion  periplasm to cytoplasm, no gene assigned.
- ATP [cytosol] + H2O [cytosol] + L-Histidine [periplasm] → ADP [cytosol] + H+ [cytosol] + L-Histidine [cytosol] + Phosphate [cytosol]. L-histidine transport via ABC system (periplasm) (EC 3.6.3.21), encoded by (k141_37_187 and k141_37_376) or (k141_37_187 and k141_37_486) or (k141_37_484 and k141_37_486) or (k141_37_187 and k141_37_376 and k141_37_486) or (k141_37_376 and k141_37_484 and k141_37_486) or (k141_37_377 and k141_37_379 and k141_37_456) or (k141_31_78 and k141_31_79 and k141_31_80 and k141_31_81 and k141_37_515). Rhea 29891, 29892; MetaNetX MNXR100644.
- H+ [periplasm] + L-Histidine [periplasm] → H+ [cytosol] + L-Histidine [cytosol]. L-histidine reversible transport via proton symport (periplasm), encoded by k141_31_96. Rhea 37047, 37048; MetaNetX MNXR100645.
- H+ [periplasm] + Hypoxanthine [periplasm] → H+ [cytosol] + Hypoxanthine [cytosol]. Hypoxanthine transport in via proton symport (periplasm), encoded by k141_19_16. MetaNetX MNXR100748.
- Hypoxanthine [periplasm] ⇌ Hypoxanthine [cytosol]. Hypoxanthine transport (periplasm), encoded by k141_19_16. MetaNetX MNXR100749.
- H+ [periplasm] + L-Idonate [periplasm] → H+ [cytosol] + L-Idonate [cytosol]. L-idonate transport via proton symport, reversible (periplasm) (EC 3.6.3), encoded by k141_19_102. Rhea 29571, 29572; MetaNetX MNXR100803.
- ATP [cytosol] + H2O [cytosol] + L-Isoleucine [periplasm] → ADP [cytosol] + H+ [cytosol] + L-Isoleucine [cytosol] + Phosphate [cytosol]. L-isoleucine transport via ABC system (periplasm), encoded by (k141_37_377 and k141_37_379 and k141_37_456) or (k141_37_511 and k141_37_512 and k141_37_513 and k141_37_514). Rhea 29819, 29820; MetaNetX MNXR100821.
- ATP [cytosol] + H2O [cytosol] + L-Leucine [periplasm] → ADP [cytosol] + H+ [cytosol] + L-Leucine [cytosol] + Phosphate [cytosol]. L-leucine transport via ABC system (periplasm), encoded by (k141_37_377 and k141_37_379 and k141_37_456) or (k141_37_511 and k141_37_512 and k141_37_513 and k141_37_514) or (k141_31_78 and k141_31_79 and k141_31_80 and k141_31_81 and k141_37_515). Rhea 29807, 29808; MetaNetX MNXR101054.
- ATP [cytosol] + H2O [cytosol] + L-Lysine [periplasm] → ADP [cytosol] + H+ [cytosol] + L-Lysine [cytosol] + Phosphate [cytosol]. L-lysine transport via ABC system (periplasm) (EC 3.6.3.21), encoded by k141_37_484 or (k141_37_187 and k141_37_376) or (k141_37_187 and k141_37_378) or (k141_37_376 and k141_37_484) or (k141_37_379 and k141_37_457) or (k141_37_381 and k141_37_484) or (k141_37_378 and k141_37_484 and k141_37_485) or (k141_37_376 and k141_37_454 and k141_37_455 and k141_37_457). Rhea 29887, 29888; MetaNetX MNXR101265.
- H+ [periplasm] + L-Lysine [periplasm] → H+ [cytosol] + L-Lysine [cytosol]. L-lysine transport in via proton symport (periplasm), encoded by k141_18_76. Rhea 28911, 28912; MetaNetX MNXR101266.
- ATP [cytosol] + H2O [cytosol] + Maltohexaose [periplasm] → ADP [cytosol] + H+ [cytosol] + Maltohexaose [cytosol] + Phosphate [cytosol]. Maltohexaose transport via ABC system (periplasm), encoded by (k141_21_16 and k141_30_29 and k141_30_3) or (k141_30_29 and k141_30_3 and k141_30_35). MetaNetX MNXR101353.
- ATP [cytosol] + H2O [cytosol] + Maltose [periplasm] → ADP [cytosol] + H+ [cytosol] + Maltose [cytosol] + Phosphate [cytosol]. Maltose transport via ABC system (periplasm) (EC 3.6.3.19), encoded by (k141_21_16 and k141_30_29 and k141_30_3) or (k141_30_29 and k141_30_3 and k141_30_35). Rhea 22132, 22133; MetaNetX MNXR101362.
- Maltose [periplasm] + Phosphoenolpyruvate [cytosol] → Maltose 6'-phosphate [cytosol] + Pyruvate [cytosol]. Maltose transport via PEP:Pyr PTS (periplasm), encoded by k141_19_134. MetaNetX MNXR101363.
- D-Mannose [periplasm] + Phosphoenolpyruvate [cytosol] → D-Mannose 6-phosphate [cytosol] + Pyruvate [cytosol]. D-mannose transport via PEP:Pyr PTS (periplasm), encoded by k141_19_134. MetaNetX MNXR101401.
- Methanol [periplasm] ⇌ Methanol [cytosol]. Methanol reversible transport via diffusion (periplasm), spontaneous (no gene). Rhea 34871, 34872; MetaNetX MNXR101464.
- ATP [cytosol] + H2O [cytosol] + D-Methionine [periplasm] → ADP [cytosol] + H+ [cytosol] + D-Methionine [cytosol] + Phosphate [cytosol]. D-methionine transport via ABC system (periplasm), encoded by (k141_27_93 and k141_27_94) or (k141_27_92 and k141_27_93 and k141_27_94). Rhea 29767, 29768; MetaNetX MNXR101472.
- H+ [periplasm] + Magnesium [periplasm] → H+ [cytosol] + Magnesium [cytosol]. Magnesium transport in via proton symport (periplasm), encoded by k141_37_8. MetaNetX MNXR101553.
- H+ [periplasm] + S-Methyl-L-methionine [periplasm] → H+ [cytosol] + S-Methyl-L-methionine [cytosol]. S-methylmethionine permease (periplasm), encoded by k141_18_76. MetaNetX MNXR101658.
- ATP [cytosol] + H2O [cytosol] + Nitrate [periplasm] → ADP [cytosol] + H+ [cytosol] + Nitrate [cytosol] + Phosphate [cytosol]. Nitrate transport via ABC system (periplasm) (EC 3.6.3.26), encoded by k141_19_86 or k141_37_314. Rhea 13181, 13182; MetaNetX MNXR101991.
- ATP [cytosol] + H2O [cytosol] + Ornithine [periplasm] → ADP [cytosol] + H+ [cytosol] + Ornithine [cytosol] + Phosphate [cytosol]. Ornithine transport via ABC system (periplasm) (EC 3.6.3.21), encoded by k141_37_484 or (k141_37_187 and k141_37_376) or (k141_37_187 and k141_37_378) or (k141_37_376 and k141_37_484) or (k141_37_378 and k141_37_484 and k141_37_485) or (k141_37_376 and k141_37_454 and k141_37_455 and k141_37_457). Rhea 29883, 29884; MetaNetX MNXR102222.

Subsystem: Transport, Inner Membrane